One subsystem of Hyphomicrobium-nitrativorans (paromita98/RECONSTRUCTION-OF-GENOME-SCALE-METABOLIC-MODEL), a genome-scale metabolic model of Hyphomicrobium nitrativorans: 6 reactions and 1 gene.

1. D-glucose-6-phosphate aldose-ketose-isomerase, EC 5.3.1.9
   D-glucose-6-phosphate ⇌ D-fructose-6-phosphate  (cytosol)

2. L-glutamine:D-fructose-6-phosphate isomerase (deaminating), EC 2.6.1.16, 5.3.1.19
   L-Glutamine + D-fructose-6-phosphate ⇌ L-Glutamate + D-Glucosamine phosphate  (cytosol)
   Genes: NC_022997_1_2139042_2140859

3. L-glutamine:D-fructose-6-phosphate isomerase (deaminating), EC 2.6.1.16, 5.3.1.19
   L-Glutamine + 6-O-phosphonato-beta-D-fructofuranose ⇌ L-Glutamate + D-Glucosamine phosphate  (cytosol)
   Genes: NC_022997_1_2139042_2140859

4. beta-D-Glucose 6-phosphate ketol-isomerase, EC 5.3.1.9
   beta-D-Glucose 6-phosphate ⇌ D-fructose-6-phosphate  (cytosol)

5. alpha-D-Glucose 6-phosphate ketol-isomerase, EC 5.3.1.9
   D-glucose-6-phosphate ⇌ beta-D-Glucose 6-phosphate  (cytosol)

6. alpha-D-Glucose 6-phosphate ketol-isomerase, EC 5.3.1.9
   6-O-phosphonato-alpha-D-glucopyranose ⇌ 6-O-phosphonato-beta-D-fructofuranose  (cytosol)

Subsystem: UDP-N-acetyl-D-galactosamine biosynthesis III